Cardiolipin Biosynthesis CL(i-12:0/a-15:0/i-21:0/a-25:0) (SMP0050043, PW050951)

Organism: Homo sapiens
Category: Disease

Summary:
Cardiolipin (CL) is an important component of the inner mitochondrial membrane where it constitutes about 20% of the total lipid composition. It is essential for the optimal function of numerous enzymes that are involved in mitochondrial energy metabolism. (Wikipedia) Cardiolipin biosynthesis occurs mainly in the mitochondria, but there also exists an alternative synthesis route for CDP-diacylglycerol that takes place in the endoplasmic reticulum. This second route may supplement this pathway. All membrane-localized enzymes are coloured dark green in the image. First, dihydroxyacetone phosphate (or glycerone phosphate) from glycolysis is used by the cytosolic enzyme glycerol-3-phosphate dehydrogenase [NAD(+)] to synthesize sn-glycerol 3-phosphate. Second, the mitochondrial outer membrane enzyme glycerol-3-phosphate acyltransferase esterifies an acyl-group to the sn-1 position of sn-glycerol 3-phosphate to form 1-acyl-sn-glycerol 3-phosphate (lysophosphatidic acid or LPA). Third, the enzyme 1-acyl-sn-glycerol-3-phosphate acyltransferase converts LPA into phosphatidic acid (PA or 1,2-diacyl-sn-glycerol 3-phosphate) by esterifying an acyl-group to the sn-2 position of the glycerol backbone. PA is then transferred to the inner mitochondrial membrane to continue cardiolipin synthesis. Fourth, magnesium-dependent phosphatidate cytidylyltransferase catalyzes the conversion of PA into CDP-diacylglycerol. Fifth, CDP-diacylglycerol--glycerol-3-phosphate 3-phosphatidyltransferase synthesizes phosphatidylglycerophosphate (PGP). Sixth, phosphatidylglycerophosphatase and protein-tyrosine phosphatase dephosphorylates PGP to form phosphatidylglycerol (PG). Last, cardiolipin synthase catalyzes the synthesis of cardiolipin by transferring a phosphatidyl group from a second CDP-diacylglycerol to PG. It requires a divalent metal cation cofactor. Newly synthesized cardiolipins undergo remodeling, a process carried out by the enzyme tafazzin. A mutated tafazzin gene disrupts this post-synthetic remodeling and causes Barth syndrome (BTHS), an X-linked human disease (PMID: 16973164). BTHS patients seem to lack acyl specificity and consequently, many potential cardiolipin species can exist (PMID: 16226238).

Reactions and transport:
1. NADH + Dihydroxyacetone phosphate + Hydrogen Ion => NAD + Glycerol 3-phosphate; catalysed by Glycerol-3-phosphate dehydrogenase [NAD(+)], cytoplasmic (GPD1)
2. Isododecanoyl-CoA + Glycerol 3-phosphate => Coenzyme A + LPA(i-12:0/0:0); catalysed by Glycerol-3-phosphate acyltransferase 1, mitochondrial (GPAM)
3. LPA(i-12:0/0:0) + Anteisopentadecanoyl-CoA => Coenzyme A + PA(i-12:0/a-15:0); catalysed by 1-acyl-sn-glycerol-3-phosphate acyltransferase epsilon (AGPAT5)
4. Cytidine triphosphate + PA(i-12:0/a-15:0) => CDP-DG(i-12:0/a-15:0) + Pyrophosphate; catalysed by Phosphatidate cytidylyltransferase 2 (CDS2); EC 2.7.7.41
5. CDP-DG(i-12:0/a-15:0) + Glycerol 3-phosphate => Cytidine monophosphate + PGP(i-12:0/a-15:0); catalysed by CDP-diacylglycerol--glycerol-3-phosphate 3-phosphatidyltransferase, mitochondrial (PGS1); EC 2.7.8.5
6. Water + PGP(i-12:0/a-15:0) => PG(i-12:0/a-15:0) + Phosphate; catalysed by Phosphatidylglycerophosphatase and protein-tyrosine phosphatase 1 (PTPMT1)
7. CDP-DG(i-21:0/a-25:0) + PG(i-12:0/a-15:0) => Cytidine monophosphate + CL(i-12:0/a-15:0/i-21:0/a-25:0); catalysed by Cardiolipin synthase (CRLS1)

Linked pathways:
Glycolysis via Dihydroxyacetone phosphate

Proteins:
Phosphatidate cytidylyltransferase 2 (CDS2, O95674); Cardiolipin synthase (CRLS1, Q9UJA2); CDP-diacylglycerol--glycerol-3-phosphate 3-phosphatidyltransferase, mitochondrial (PGS1, Q32NB8); Glycerol-3-phosphate acyltransferase 1, mitochondrial (GPAM, Q9HCL2); Glycerol-3-phosphate dehydrogenase [NAD(+)], cytoplasmic (GPD1, P21695); Phosphatidylglycerophosphatase and protein-tyrosine phosphatase 1 (PTPMT1, Q8WUK0); 1-acyl-sn-glycerol-3-phosphate acyltransferase epsilon (AGPAT5, Q9NUQ2)

Metabolites:
Anteisopentadecanoyl-CoA; CDP-DG(i-12:0/a-15:0); CDP-DG(i-21:0/a-25:0); CL(i-12:0/a-15:0/i-21:0/a-25:0); Coenzyme A; Cytidine monophosphate; Cytidine triphosphate; Dihydroxyacetone phosphate; Glycerol 3-phosphate; Hydrogen Ion; Isododecanoyl-CoA; LPA(i-12:0/0:0); NAD; NADH; PA(i-12:0/a-15:0); PG(i-12:0/a-15:0); PGP(i-12:0/a-15:0); Phosphate; Pyrophosphate; Water

References:
PMID 16678169, PMID 21173190, PMID 22409430, PMID 18238778, PMID 16460752, PMID 24549054, PMID 7772607, PMID 14702039, PMID 17974005